Lactobacillus acidipiscis DSM 15836 (Tjmoutinho/Lactobacillus): superpathway of chorismate metabolism
Organism: Ligilactobacillus acidipiscis DSM 15836
3 reactions and 1 gene.
The model file names no subsystems; reactions are grouped by the subsystem or pathway that their identifiers have in BiGG, VMH, KEGG or MetaCyc, so a group may be only a fragment of its pathway.

1. GTP 7,8-8,9-dihydrolase (rxn00299_c), EC 3.5.4.16
   H2O + GTP => Formate + H+ + 7,8-Dihydroneopterin 3'-triphosphate  (cytosol)
   Genes: 1423716_._3_._peg_._2382

2. 1,4-dihydroxy-2-naphthoate octaprenyltransferase (rxn08333_c), EC 2.5.1.74
   1-4-Dihydroxy-2-naphthoate + Farnesylfarnesylgeraniol => CO2 + PPi + 2-Demethylmenaquinol 8  (cytosol)

3. S-adenosylmethione:2-demthylmenaquinole methyltransferase (menaquinone 8) (rxn08130_c), EC 2.1.1.163
   S-Adenosyl-L-methionine + 2-Demethylmenaquinol 8 => S-Adenosyl-homocysteine + H+ + Menaquinol 8  (cytosol)